One subsystem of Serinicoccus-marinus (paromita98/RECONSTRUCTION-OF-GENOME-SCALE-METABOLIC-MODEL), a genome-scale metabolic model of Serinicoccus marinus: 4 reactions and 4 genes.

1. L-Tryptophan:2-oxoglutarate aminotransferase, EC 2.6.1.1, 2.6.1.57, 2.6.1.27
   2-Oxoglutarate + L-Tryptophan <-> L-Glutamate + Indolepyruvate  (cytosol)
   Genes: NZ_CP043808_1_2527599_2528771
   KEGG R00684; MetaNetX MNXR104947

2. 5-Hydroxy-L-tryptophan:2-oxoglutarate aminotransferase, EC 2.6.1.1, 2.6.1.57, 2.6.1.27
   2-Oxoglutarate + 5-Hydroxy-L-tryptophan <-> L-Glutamate + 5-Hydroxyindolepyruvate  (cytosol)
   Genes: NZ_CP043808_1_2527599_2528771
   MetaNetX MNXR107675

3. 4-hydroxybenzaldehyde:NAD+ oxidoreductase, EC 1.2.1.28
   H2O + NAD + p-Hydroxybenzaldehyde <-> 2 H+ + NADH + 4-Hydroxybenzoate  (cytosol)
   Genes: NZ_CP043808_1_1169346_1170803 or NZ_CP043808_1_118565_117198 or NZ_CP043808_1_1243230_1244666
   KEGG R01293; MetaNetX MNXR105209

4. 3-hydroxybenzaldehyde:NAD+ oxidoreductase, EC 1.2.1.28
   H2O + NAD + 3-Hydroxybenzaldehyde <-> 2 H+ + NADH + 3-Hydroxybenzoate  (cytosol)
   Genes: NZ_CP043808_1_1169346_1170803 or NZ_CP043808_1_118565_117198 or NZ_CP043808_1_1243230_1244666
   KEGG R07667; MetaNetX MNXR111262

Subsystem: 4-hydroxybenzoate biosynthesis I (eukaryotes)